Pathway: Biosynthesis of cofactors - Achromobacter sp. JD417
KEGG pathway achj01240
Organism: Achromobacter sp. JD417 (Prokaryotes > Bacteria > Betaproteobacteria > Achromobacter)
Projected from a reference pathway through KEGG orthologs, so not all of it need apply to this organism.
Only part of this genome's gene assignments is listed here.
Class: Pathway map

Heme biosynthesis, plants and bacteria, glutamate => heme (module M00121, complete in this genome):
(1) L-Glutamate => L-Glutamyl-tRNA(Glu). tRNA(Glu) + L-Glutamate + ATP <=> L-Glutamyl-tRNA(Glu) + Diphosphate + AMP (R05578, EC 6.1.1.17). Catalysed by glutamyl-tRNA synthetase: gltX (LN047_03025).
(2) L-Glutamyl-tRNA(Glu) => (S)-4-Amino-5-oxopentanoate. L-Glutamyl-tRNA(Glu) + NADPH + H+ <=> (S)-4-Amino-5-oxopentanoate + tRNA(Glu) + NADP+ (R04109, EC 1.2.1.70). Catalysed by glutamyl-tRNA reductase: hemA (LN047_26385).
(3) (S)-4-Amino-5-oxopentanoate => 5-Aminolevulinate. 5-Aminolevulinate <=> (S)-4-Amino-5-oxopentanoate (R02272, EC 5.4.3.8). Catalysed by glutamate-1-semialdehyde 2,1-aminomutase: hemL (LN047_02795).
(4) 5-Aminolevulinate => Porphobilinogen. 2 5-Aminolevulinate <=> Porphobilinogen + 2 H2O (R00036, EC 4.2.1.24). Catalysed by porphobilinogen synthase: hemB (LN047_28040).
(5) Porphobilinogen => Hydroxymethylbilane. 4 Porphobilinogen + H2O <=> Hydroxymethylbilane + 4 Ammonia (R00084, EC 2.5.1.61). Catalysed by hydroxymethylbilane synthase: hemC (LN047_07980).
(6) Hydroxymethylbilane => Uroporphyrinogen III. Reaction R03165.
(7) Uroporphyrinogen III => Coproporphyrinogen III. Uroporphyrinogen III <=> Coproporphyrinogen III + 4 CO2 (R03197, EC 4.1.1.37). Catalysed by uroporphyrinogen decarboxylase: hemE (LN047_02010).
(8) Coproporphyrinogen III => Protoporphyrinogen IX. Coproporphyrinogen III + Oxygen <=> Protoporphyrinogen IX + 2 CO2 + 2 H2O (R03220, EC 1.3.3.3). Catalysed by coproporphyrinogen III oxidase: hemF (LN047_08700). Alternatively: Coproporphyrinogen III + 2 S-Adenosyl-L-methionine <=> Protoporphyrinogen IX + 2 CO2 + 2 L-Methionine + 2 5'-Deoxyadenosine (R06895, EC 1.3.98.3). Catalysed by oxygen-independent coproporphyrinogen III oxidase: hemN (LN047_09425).
(9) Protoporphyrinogen IX => Protoporphyrin. Reaction R03222 or R09489 or R12605.
(10) Protoporphyrin => Heme. Protoporphyrin + Fe2+ <=> Heme + 2 H+ (R00310, EC 4.98.1.1). Catalysed by protoporphyrin/coproporphyrin ferrochelatase: hemH (LN047_05280).

Pimeloyl-ACP biosynthesis, BioC-BioH pathway, malonyl-ACP => pimeloyl-ACP (module M00572, complete in this genome):
(1) Malonyl-[acyl-carrier protein] => Malonyl-[acp] methyl ester. S-Adenosyl-L-methionine + Malonyl-[acyl-carrier protein] <=> S-Adenosyl-L-homocysteine + Malonyl-[acp] methyl ester (R09543, EC 2.1.1.197). Catalysed by malonyl-CoA O-methyltransferase: LN047_26730.
(2) Malonyl-[acp] methyl ester => 3-Ketoglutaryl-[acp] methyl ester. Malonyl-[acp] methyl ester + Malonyl-[acyl-carrier protein] <=> 3-Ketoglutaryl-[acp] methyl ester + CO2 + Acyl-carrier protein (R10115, EC 2.3.1.179). Catalysed by 3-oxoacyl-[acyl-carrier-protein] synthase II: fabF (LN047_06515).
(3) 3-Ketoglutaryl-[acp] methyl ester => 3-Hydroxyglutaryl-[acp] methyl ester. 3-Ketoglutaryl-[acp] methyl ester + NADPH + H+ <=> 3-Hydroxyglutaryl-[acp] methyl ester + NADP+ (R10116, EC 1.1.1.100). Catalysed by 3-oxoacyl-[acyl-carrier protein] reductase: LN047_03810, fabG (LN047_09800).
(4) 3-Hydroxyglutaryl-[acp] methyl ester => Enoylglutaryl-[acp] methyl ester. 3-Hydroxyglutaryl-[acp] methyl ester <=> Enoylglutaryl-[acp] methyl ester + H2O (R10117, EC 4.2.1.59). Catalysed by 3-hydroxyacyl-[acyl-carrier-protein] dehydratase: fabZ (LN047_11470).
(5) Enoylglutaryl-[acp] methyl ester => Glutaryl-[acp] methyl ester. Enoylglutaryl-[acp] methyl ester + NADPH + H+ <=> Glutaryl-[acp] methyl ester + NADP+ (R10118, EC 1.3.1.10). Catalysed by enoyl-[acyl-carrier protein] reductase I: fabI (LN047_03270), fabI (LN047_21875).
(6) Glutaryl-[acp] methyl ester => 3-Ketopimeloyl-[acp] methyl ester. Glutaryl-[acp] methyl ester + Malonyl-[acyl-carrier protein] <=> 3-Ketopimeloyl-[acp] methyl ester + CO2 + Acyl-carrier protein (R10119, EC 2.3.1.179). Catalysed by 3-oxoacyl-[acyl-carrier-protein] synthase II: fabF.
(7) 3-Ketopimeloyl-[acp] methyl ester => 3-Hydroxypimeloyl-[acp] methyl ester. 3-Ketopimeloyl-[acp] methyl ester + NADPH + H+ <=> 3-Hydroxypimeloyl-[acp] methyl ester + NADP+ (R10120, EC 1.1.1.100). Catalysed by 3-oxoacyl-[acyl-carrier protein] reductase: LN047_03810, fabG.
(8) 3-Hydroxypimeloyl-[acp] methyl ester => Enoylpimeloyl-[acp] methyl ester. 3-Hydroxypimeloyl-[acp] methyl ester <=> Enoylpimeloyl-[acp] methyl ester + H2O (R10121, EC 4.2.1.59). Catalysed by 3-hydroxyacyl-[acyl-carrier-protein] dehydratase: fabZ.
(9) Enoylpimeloyl-[acp] methyl ester => Pimeloyl-[acyl-carrier protein] methyl ester. Enoylpimeloyl-[acp] methyl ester + NADPH + H+ <=> Pimeloyl-[acyl-carrier protein] methyl ester + NADP+ (R10122, EC 1.3.1.10). Catalysed by enoyl-[acyl-carrier protein] reductase I: fabI.
(10) Pimeloyl-[acyl-carrier protein] methyl ester => Pimeloyl-[acyl-carrier protein]. Reaction R09725.

Pyrimidine ribonucleotide biosynthesis, UMP => UDP/UTP,CDP/CTP (module M00052, complete in this genome):
(1) UMP <=> UDP. ATP + UMP <=> ADP + UDP (R00158, EC 2.7.4.22). Catalysed by uridylate kinase: pyrH (LN047_11425).
(2) UDP <=> UTP. ATP + UDP <=> ADP + UTP (R00156, EC 2.7.4.6). Catalysed by nucleoside-diphosphate kinase: ndk (LN047_08975).
(3) UTP => CTP. ATP + UTP + Ammonia <=> ADP + Orthophosphate + CTP (R00571, EC 6.3.4.2). Catalysed by CTP synthase: LN047_06785. Alternatively: ATP + UTP + L-Glutamine + H2O <=> ADP + Orthophosphate + CTP + L-Glutamate (R00573, EC 6.3.4.2). Catalysed by CTP synthase: LN047_06785.
(4) CTP <=> CDP. ATP + CDP <=> ADP + CTP (R00570, EC 2.7.4.6). Catalysed by nucleoside-diphosphate kinase: ndk.

Adenine ribonucleotide biosynthesis, IMP => ADP,ATP (module M00049, complete in this genome):
(1) IMP => N6-(1,2-Dicarboxyethyl)-AMP. GTP + IMP + L-Aspartate <=> GDP + Orthophosphate + N6-(1,2-Dicarboxyethyl)-AMP (R01135, EC 6.3.4.4). Catalysed by adenylosuccinate synthase: LN047_09045.
(2) N6-(1,2-Dicarboxyethyl)-AMP => AMP. N6-(1,2-Dicarboxyethyl)-AMP <=> Fumarate + AMP (R01083, EC 4.3.2.2). Catalysed by adenylosuccinate lyase: purB (LN047_08145).
(3) AMP => ADP. ATP + AMP <=> 2 ADP (R00127, EC 2.7.4.3). Catalysed by adenylate kinase: adk (LN047_16890).
(4) ADP => ATP. ATP + NDP <=> ADP + Nucleoside triphosphate (R00331, EC 2.7.4.6). Catalysed by nucleoside-diphosphate kinase: ndk.

Lipoic acid biosynthesis, plants and bacteria, octanoyl-ACP => dihydrolipoyl-E2/H (module M00881, complete in this genome):
(1) Octanoyl-[acp] => [Lipoyl-carrier protein E2]-N6-octanoyl-L-lysine. Octanoyl-[acp] + Lipoyl-carrier protein E2 <=> [Lipoyl-carrier protein E2]-N6-octanoyl-L-lysine + Acyl-carrier protein (R12427, EC 2.3.1.181). Catalysed by lipoyl(octanoyl) transferase: lipB (LN047_27595).
(2) [Lipoyl-carrier protein E2]-N6-octanoyl-L-lysine => Enzyme N6-(dihydrolipoyl)lysine. [Lipoyl-carrier protein E2]-N6-octanoyl-L-lysine + [Fe-S] cluster scaffold protein carrying a [4Fe-4S]2+ cluster + 2 S-Adenosyl-L-methionine + 2 Reduced [2Fe-2S] ferredoxin + 8 H+ <=> Enzyme N6-(dihydrolipoyl)lysine + [Fe-S] cluster scaffold protein + 2 Hydrogen sulfide + 4 Fe2+ + 2 L-Methionine + 2 5'-Deoxyadenosine + 2 Oxidized [2Fe-2S] ferredoxin (R12423, EC 2.8.1.8). Catalysed by lipoyl synthase: lipA (LN047_27580).
(3) From the substrate of step 1: Octanoyl-[acp] => [Glycine cleavage system H]-N6-octanoyl-L-lysine. Octanoyl-[acp] + Glycine cleavage system H <=> [Glycine cleavage system H]-N6-octanoyl-L-lysine + Acyl-carrier protein (R12428, EC 2.3.1.181). Catalysed by lipoyl(octanoyl) transferase: lipB.
(4) [Glycine cleavage system H]-N6-octanoyl-L-lysine => Dihydrolipoylprotein. [Glycine cleavage system H]-N6-octanoyl-L-lysine + [Fe-S] cluster scaffold protein carrying a [4Fe-4S]2+ cluster + 2 S-Adenosyl-L-methionine + 2 Reduced [2Fe-2S] ferredoxin + 8 H+ <=> Dihydrolipoylprotein + [Fe-S] cluster scaffold protein + 2 Hydrogen sulfide + 4 Fe2+ + 2 L-Methionine + 2 5'-Deoxyadenosine + 2 Oxidized [2Fe-2S] ferredoxin (R12424, EC 2.8.1.8). Catalysed by lipoyl synthase: lipA.

Glutathione biosynthesis, glutamate => glutathione (module M00118, complete in this genome):
(1) L-Glutamate => gamma-L-Glutamyl-L-cysteine. ATP + L-Glutamate + L-Cysteine <=> ADP + Orthophosphate + gamma-L-Glutamyl-L-cysteine (R00894, EC 6.3.2.2). Catalysed by glutamate---cysteine ligase: gshA (LN047_02290).
(2) gamma-L-Glutamyl-L-cysteine => Glutathione. ATP + gamma-L-Glutamyl-L-cysteine + Glycine <=> ADP + Orthophosphate + Glutathione (R00497, EC 6.3.2.3). Catalysed by glutathione synthase: gshB (LN047_09445).

Siroheme biosynthesis, glutamyl-tRNA => siroheme (module M00846, partly present):
(1) L-Glutamyl-tRNA(Glu) => (S)-4-Amino-5-oxopentanoate. Reaction R04109 (hemA), as in step 2 of module M00121.
(2) (S)-4-Amino-5-oxopentanoate => 5-Aminolevulinate. Reaction R02272 (hemL), as in step 3 of module M00121.
(3) 5-Aminolevulinate => Porphobilinogen. Reaction R00036 (hemB), as in step 4 of module M00121.
(4) Porphobilinogen => Hydroxymethylbilane. Reaction R00084 (hemC), as in step 5 of module M00121.
(5) Hydroxymethylbilane => Uroporphyrinogen III. Reaction R03165.
(6) Uroporphyrinogen III => Precorrin 2. 2 S-Adenosyl-L-methionine + Uroporphyrinogen III <=> 2 S-Adenosyl-L-homocysteine + Precorrin 2 (R03194, EC 2.1.1.107). Catalysed by uroporphyrin-III C-methyltransferase / precorrin-2 dehydrogenase / sirohydrochlorin ferrochelatase: cysG (LN047_21990); uroporphyrin-III C-methyltransferase: cobA (LN047_16085).
(7) Precorrin 2 => Sirohydrochlorin. Precorrin 2 + NAD+ <=> Sirohydrochlorin + NADH + H+ (R03947, EC 1.3.1.76). Catalysed by uroporphyrin-III C-methyltransferase / precorrin-2 dehydrogenase / sirohydrochlorin ferrochelatase: cysG.
(8) Sirohydrochlorin => Siroheme. Siroheme + 2 H+ <=> Fe2+ + Sirohydrochlorin (R02864, EC 4.99.1.4). Catalysed by uroporphyrin-III C-methyltransferase / precorrin-2 dehydrogenase / sirohydrochlorin ferrochelatase: cysG.

NAD biosynthesis, tryptophan => quinolinate => NAD (module M00912, partly present):
(1) L-Tryptophan => L-Formylkynurenine. L-Tryptophan + Oxygen <=> L-Formylkynurenine (R00678, EC 1.13.11.11). Catalysed by tryptophan 2,3-dioxygenase: kynA (LN047_07530).
(2) L-Formylkynurenine => L-Kynurenine. L-Formylkynurenine + H2O <=> Formate + L-Kynurenine (R01959, EC 3.5.1.9). Catalysed by arylformamidase: kynB (LN047_07535).
(3) L-Kynurenine => 3-Hydroxy-L-kynurenine. Reaction R01960.
(4) 3-Hydroxy-L-kynurenine => 3-Hydroxyanthranilate. 3-Hydroxy-L-kynurenine + H2O <=> 3-Hydroxyanthranilate + L-Alanine (R02668, EC 3.7.1.3). Catalysed by kynureninase: kynU (LN047_22510).
(5) 3-Hydroxyanthranilate => 2-Amino-3-carboxymuconate semialdehyde. Reaction R02665.
(6) 2-Amino-3-carboxymuconate semialdehyde => Quinolinate. Quinolinate + H2O <=> 2-Amino-3-carboxymuconate semialdehyde (R04293). Non-enzymatic.
(7) Quinolinate => Nicotinate D-ribonucleotide. Nicotinate D-ribonucleotide + Diphosphate + CO2 <=> Quinolinate + 5-Phospho-alpha-D-ribose 1-diphosphate (R03348, EC 2.4.2.19). Catalysed by nicotinate-nucleotide pyrophosphorylase (carboxylating): nadC (LN047_03250).
(8) Nicotinate D-ribonucleotide => Deamino-NAD+. ATP + Nicotinate D-ribonucleotide <=> Diphosphate + Deamino-NAD+ (R03005, EC 2.7.7.18). Catalysed by nicotinate-nucleotide adenylyltransferase: nadD (LN047_08695).
(9) Deamino-NAD+ => NAD+. ATP + Deamino-NAD+ + Ammonia <=> AMP + Diphosphate + NAD+ (R00189, EC 6.3.1.5). Catalysed by NAD+ synthase: nadE (LN047_18930).

Pyridoxal phosphate biosynthesis, erythrose-4P => pyridoxal-P (module M00124, partly present):
(1) D-Erythrose 4-phosphate <=> 4-Phospho-D-erythronate. Reaction R01825.
(2) 4-Phospho-D-erythronate <=> 2-Oxo-3-hydroxy-4-phosphobutanoate. Reaction R04210.
(3) 2-Oxo-3-hydroxy-4-phosphobutanoate <=> O-Phospho-4-hydroxy-L-threonine. O-Phospho-4-hydroxy-L-threonine + 2-Oxoglutarate <=> 2-Oxo-3-hydroxy-4-phosphobutanoate + L-Glutamate (R05085, EC 2.6.1.52). Catalysed by phosphoserine aminotransferase: serC (LN047_07275).
(4) O-Phospho-4-hydroxy-L-threonine => 2-Amino-3-oxo-4-phosphonooxybutyrate. O-Phospho-4-hydroxy-L-threonine + NAD+ <=> 2-Amino-3-oxo-4-phosphonooxybutyrate + NADH + H+ (R05681, EC 1.1.1.262). Catalysed by 4-hydroxythreonine-4-phosphate dehydrogenase: pdxA (LN047_07815).
(5) 2-Amino-3-oxo-4-phosphonooxybutyrate => 3-Amino-2-oxopropyl phosphate. 2-Amino-3-oxo-4-phosphonooxybutyrate <=> 3-Amino-2-oxopropyl phosphate + CO2 (R07406, EC 1.1.1.262). Catalysed by 4-hydroxythreonine-4-phosphate dehydrogenase: pdxA.
(6) 3-Amino-2-oxopropyl phosphate => Pyridoxine phosphate. 3-Amino-2-oxopropyl phosphate + 1-Deoxy-D-xylulose 5-phosphate <=> Pyridoxine phosphate + Orthophosphate + 2 H2O (R05838, EC 2.6.99.2). Catalysed by pyridoxine 5-phosphate synthase: pdxJ (LN047_17710).
(7) Pyridoxine phosphate => Pyridoxal phosphate. Pyridoxine phosphate + Oxygen <=> Hydrogen peroxide + Pyridoxal phosphate (R00278, EC 1.4.3.5). Catalysed by pyridoxamine 5'-phosphate oxidase: pdxH (LN047_04755).

Thiamine biosynthesis, archaea, AIR (+ NAD+) => TMP/TPP (module M00896, partly present):
(1) Glycine + NAD+ => ADP-5-ethyl-4-methylthiazole-2-carboxylate. Reaction R12026.
(2) ADP-5-ethyl-4-methylthiazole-2-carboxylate => 2-(2-Carboxy-4-methylthiazol-5-yl)ethyl phosphate. Reaction R10711.
(3) New starting compound: Aminoimidazole ribotide => 4-Amino-2-methyl-5-(phosphooxymethyl)pyrimidine. Aminoimidazole ribotide + S-Adenosyl-L-methionine <=> 4-Amino-2-methyl-5-(phosphooxymethyl)pyrimidine + 5'-Deoxyadenosine + L-Methionine + Formate + CO (R03472, EC 4.1.99.17). Catalysed by phosphomethylpyrimidine synthase: thiC (LN047_26650).
(4) 4-Amino-2-methyl-5-(phosphooxymethyl)pyrimidine => 4-Amino-5-hydroxymethyl-2-methylpyrimidine diphosphate. Reaction R04509.
(5) 4-Amino-5-hydroxymethyl-2-methylpyrimidine diphosphate + 2-(2-Carboxy-4-methylthiazol-5-yl)ethyl phosphate => Thiamin monophosphate. 4-Amino-5-hydroxymethyl-2-methylpyrimidine diphosphate + 2-(2-Carboxy-4-methylthiazol-5-yl)ethyl phosphate <=> Thiamin monophosphate + Diphosphate + CO2 (R10712, EC 2.5.1.3). Catalysed by thiamine-phosphate pyrophosphorylase: thiE (LN047_02800).
(6) Thiamin monophosphate => Thiamin diphosphate. ATP + Thiamin monophosphate <=> ADP + Thiamin diphosphate (R00617, EC 2.7.4.16). Catalysed by thiamine-monophosphate kinase: thiL (LN047_24195).

Further reactions:
GTP => 2,5-Diamino-6-(5-phospho-D-ribosylamino)pyrimidin-4(3H)-one. GTP + 4 H2O <=> Formate + 2,5-Diamino-6-(5-phospho-D-ribosylamino)pyrimidin-4(3H)-one + 2 Orthophosphate (R00425, EC 3.5.4.25). Catalysed by 3,4-dihydroxy 2-butanone 4-phosphate synthase / GTP cyclohydrolase II: ribB (LN047_24210).
2,5-Diamino-6-(5-phospho-D-ribosylamino)pyrimidin-4(3H)-one => 5-Amino-6-(5'-phosphoribosylamino)uracil. 2,5-Diamino-6-(5-phospho-D-ribosylamino)pyrimidin-4(3H)-one + H2O <=> 5-Amino-6-(5'-phosphoribosylamino)uracil + Ammonia (R03459, EC 3.5.4.26). Catalysed by diaminohydroxyphosphoribosylaminopyrimidine deaminase / 5-amino-6-(5-phosphoribosylamino)uracil reductase: ribD (LN047_03170).
5-Amino-6-(5'-phosphoribosylamino)uracil => 5-Amino-6-(5'-phospho-D-ribitylamino)uracil. 5-Amino-6-(5'-phospho-D-ribitylamino)uracil + NADP+ <=> 5-Amino-6-(5'-phosphoribosylamino)uracil + NADPH + H+ (R03458, EC 1.1.1.193). Catalysed by diaminohydroxyphosphoribosylaminopyrimidine deaminase / 5-amino-6-(5-phosphoribosylamino)uracil reductase: ribD.
D-Ribulose 5-phosphate => L-3,4-Dihydroxybutan-2-one 4-phosphate. D-Ribulose 5-phosphate <=> L-3,4-Dihydroxybutan-2-one 4-phosphate + Formate (R07281, EC 4.1.99.12). Catalysed by 3,4-dihydroxy 2-butanone 4-phosphate synthase: ribB (LN047_00285); 3,4-dihydroxy 2-butanone 4-phosphate synthase / GTP cyclohydrolase II: ribB.
5-Amino-6-(1-D-ribitylamino)uracil + L-3,4-Dihydroxybutan-2-one 4-phosphate => 6,7-Dimethyl-8-(D-ribityl)lumazine. 5-Amino-6-(1-D-ribitylamino)uracil + L-3,4-Dihydroxybutan-2-one 4-phosphate <=> 6,7-Dimethyl-8-(D-ribityl)lumazine + 2 H2O + Orthophosphate (R04457, EC 2.5.1.78). Catalysed by 6,7-dimethyl-8-ribityllumazine synthase: ribH (LN047_24205).
Demethylmenaquinol => Menaquinol. Demethylmenaquinol + S-Adenosyl-L-methionine <=> Menaquinol + S-Adenosyl-L-homocysteine (R09736, EC 2.1.1.163). Catalysed by demethylmenaquinone methyltransferase / 2-methoxy-6-polyprenyl-1,4-benzoquinol methylase: ubiE (LN047_02445).
4-Hydroxybenzoate + all-trans-Polyprenyl diphosphate => 4-Hydroxy-3-polyprenylbenzoate. all-trans-Polyprenyl diphosphate + 4-Hydroxybenzoate <=> 4-Hydroxy-3-polyprenylbenzoate + Diphosphate (R05000, EC 2.5.1.39). Catalysed by 4-hydroxybenzoate polyprenyltransferase: ubiA (LN047_27835).
2-Polyprenyl-6-hydroxyphenol => 2-Polyprenyl-6-methoxyphenol. 2-Polyprenyl-6-hydroxyphenol + S-Adenosyl-L-methionine <=> 2-Polyprenyl-6-methoxyphenol + S-Adenosyl-L-homocysteine (R08769, EC 2.1.1.222). Catalysed by 2-polyprenyl-6-hydroxyphenyl methylase / 3-demethylubiquinone-9 3-methyltransferase: ubiG (LN047_07260).
2-Methoxy-6-all-trans-polyprenyl-1,4-benzoquinol => 5-Methoxy-2-methyl-3-(all-trans-polyprenyl)benzene-1,4-diol. S-Adenosyl-L-methionine + 2-Methoxy-6-all-trans-polyprenyl-1,4-benzoquinol <=> S-Adenosyl-L-homocysteine + 5-Methoxy-2-methyl-3-(all-trans-polyprenyl)benzene-1,4-diol (R09737, EC 2.1.1.201). Catalysed by demethylmenaquinone methyltransferase / 2-methoxy-6-polyprenyl-1,4-benzoquinol methylase: ubiE.
3-Demethylubiquinol => Ubiquinol. S-Adenosyl-L-methionine + 3-Demethylubiquinol <=> S-Adenosyl-L-homocysteine + Ubiquinol (R12657, EC 2.1.1.64). Catalysed by 2-polyprenyl-6-hydroxyphenyl methylase / 3-demethylubiquinone-9 3-methyltransferase: ubiG.
Coproporphyrin III => Fe-coproporphyrin III. Fe-coproporphyrin III + 2 H+ <=> Coproporphyrin III + Fe2+ (R11329, EC 4.99.1.9). Catalysed by protoporphyrin/coproporphyrin ferrochelatase: hemH.
7,8-Dihydroneopterin => 6-(Hydroxymethyl)-7,8-dihydropterin. 7,8-Dihydroneopterin <=> Glycolaldehyde + 6-(Hydroxymethyl)-7,8-dihydropterin (R03504, EC 4.1.2.25). Catalysed by 7,8-dihydroneopterin aldolase/epimerase/oxygenase: folB (LN047_01910).
6-(Hydroxymethyl)-7,8-dihydropterin => Dihydropteroate. 6-(Hydroxymethyl)-7,8-dihydropterin + 4-Aminobenzoate <=> Dihydropteroate + H2O (R03066, EC 2.5.1.15). Catalysed by dihydropteroate synthase: folP (LN047_21360).
6-Hydroxymethyl-7,8-dihydropterin diphosphate => Dihydropteroate. 6-Hydroxymethyl-7,8-dihydropterin diphosphate + 4-Aminobenzoate <=> Diphosphate + Dihydropteroate (R03067, EC 2.5.1.15). Catalysed by dihydropteroate synthase: folP.
D-Glucose 1-phosphate => UDP-glucose. UTP + D-Glucose 1-phosphate <=> Diphosphate + UDP-glucose (R00289, EC 2.7.7.9). Catalysed by UTP--glucose-1-phosphate uridylyltransferase: galU (LN047_05110), galU (LN047_18945).
Pantetheine 4'-phosphate => Dephospho-CoA. ATP + Pantetheine 4'-phosphate <=> Diphosphate + Dephospho-CoA (R03035, EC 2.7.7.3). Catalysed by pantetheine-phosphate adenylyltransferase: coaD (LN047_24260).
L-Glutamine => Carbamoyl phosphate. 2 ATP + L-Glutamine + HCO3- + H2O <=> 2 ADP + Orthophosphate + L-Glutamate + Carbamoyl phosphate (R00575, EC 6.3.5.5). Catalysed by carbamoyl-phosphate synthase large subunit: carB (LN047_21425); carbamoyl-phosphate synthase small subunit: carA (LN047_21430).
N-Carbamoyl-L-aspartate => (S)-Dihydroorotate. (S)-Dihydroorotate + H2O <=> N-Carbamoyl-L-aspartate (R01993, EC 3.5.2.3). Catalysed by dihydroorotase: LN047_02830.
Orotate + 5-Phospho-alpha-D-ribose 1-diphosphate => Orotidine 5'-phosphate. Orotidine 5'-phosphate + Diphosphate <=> Orotate + 5-Phospho-alpha-D-ribose 1-diphosphate (R01870, EC 2.4.2.10). Catalysed by orotate phosphoribosyltransferase: pyrE (LN047_27120).
Orotidine 5'-phosphate => UMP. Orotidine 5'-phosphate <=> UMP + CO2 (R00965, EC 4.1.1.23). Catalysed by orotidine-5'-phosphate decarboxylase: pyrF (LN047_24180).
7,8-Diaminononanoate => Dethiobiotin. ATP + 7,8-Diaminononanoate + CO2 <=> ADP + Orthophosphate + Dethiobiotin (R03182, EC 6.3.3.3). Catalysed by dethiobiotin synthetase: bioD (LN047_17650).
Dethiobiotin => Biotin. Dethiobiotin + Sulfur donor + 2 S-Adenosyl-L-methionine + 2 e- + 2 H+ <=> Biotin + 2 L-Methionine + 2 5'-Deoxyadenosine (R01078, EC 2.8.1.6). Catalysed by biotin synthase: bioB (LN047_22115).
(R)-Pantoate + beta-Alanine => Pantothenate. ATP + (R)-Pantoate + beta-Alanine <=> AMP + Diphosphate + Pantothenate (R02473, EC 6.3.2.1). Catalysed by pantoate--beta-alanine ligase: panC (LN047_02575).
Dephospho-CoA => CoA. ATP + Dephospho-CoA <=> ADP + CoA (R00130, EC 2.7.1.24). Catalysed by dephospho-CoA kinase: coaE (LN047_02595).
GTP => (8S)-3',8-Cyclo-7,8-dihydroguanosine 5'-triphosphate. GTP + S-Adenosyl-L-methionine + Reduced acceptor <=> (8S)-3',8-Cyclo-7,8-dihydroguanosine 5'-triphosphate + 5'-Deoxyadenosine + L-Methionine + Acceptor (R09394, EC 4.1.99.22). Catalysed by GTP 3',8-cyclase: moaA (LN047_14295), moaA (LN047_22200).
(8S)-3',8-Cyclo-7,8-dihydroguanosine 5'-triphosphate => Precursor Z. (8S)-3',8-Cyclo-7,8-dihydroguanosine 5'-triphosphate + H2O <=> Precursor Z + Diphosphate (R11372, EC 4.6.1.17). Catalysed by cyclic pyranopterin monophosphate synthase: moaC (LN047_22170).
Molybdopterin => Adenylated molybdopterin. ATP + Molybdopterin <=> Diphosphate + Adenylated molybdopterin (R09726, EC 2.7.7.75). Catalysed by molybdopterin adenylyltransferase: moaB (LN047_22185); molybdopterin adenylyltransferase: mog (LN047_21805).
8-Amino-7-(carboxyamino)nonanoate => Dethiobiotin. 8-Amino-7-(carboxyamino)nonanoate + ATP <=> Dethiobiotin + ADP + Orthophosphate (R12934, EC 6.3.3.3). Catalysed by dethiobiotin synthetase: bioD.
5,10-Methylenetetrahydrofolate <=> 5,10-Methenyltetrahydrofolate. 5,10-Methylenetetrahydrofolate + NADP+ <=> 5,10-Methenyltetrahydrofolate + NADPH (R01220, EC 1.5.1.5). Catalysed by methylenetetrahydrofolate dehydrogenase (NADP+) / methenyltetrahydrofolate cyclohydrolase: folD (LN047_10945).
5,10-Methenyltetrahydrofolate <=> 10-Formyltetrahydrofolate. 5,10-Methenyltetrahydrofolate + H2O <=> 10-Formyltetrahydrofolate + H+ (R01655, EC 3.5.4.9). Catalysed by methylenetetrahydrofolate dehydrogenase (NADP+) / methenyltetrahydrofolate cyclohydrolase: folD.
Heme => Heme O. Heme + H2O + trans,trans-Farnesyl diphosphate <=> Heme O + Diphosphate (R07411, EC 2.5.1.141). Catalysed by heme o synthase: cyoE (LN047_01085), cyoE (LN047_20700).
Heme O => Heme A. Heme O + H2O + 2 Acceptor <=> Heme A + 2 Reduced acceptor (R07412, EC 1.17.99.9). Catalysed by heme a synthase: LN047_01080.
GTP => 7,8-Dihydroneopterin 3'-triphosphate. GTP + H2O <=> 7,8-Dihydroneopterin 3'-triphosphate + Formate (R00424, EC 3.5.4.16). Catalysed by GTP cyclohydrolase IA: folE (LN047_11820); GTP cyclohydrolase IB: folE2 (LN047_07770).
7,8-Dihydroneopterin 3'-triphosphate => 6-Pyruvoyltetrahydropterin. 7,8-Dihydroneopterin 3'-triphosphate <=> 6-Pyruvoyltetrahydropterin + Triphosphate (R04286, EC 4.2.3.12). Catalysed by 6-pyruvoyltetrahydropterin/6-carboxytetrahydropterin synthase: queD (LN047_12335).
4-Methyl-5-(2-phosphooxyethyl)thiazole + 4-Amino-5-hydroxymethyl-2-methylpyrimidine diphosphate => Thiamin monophosphate. 4-Amino-5-hydroxymethyl-2-methylpyrimidine diphosphate + 4-Methyl-5-(2-phosphooxyethyl)thiazole <=> Diphosphate + Thiamin monophosphate (R03223, EC 2.5.1.3). Catalysed by thiamine-phosphate pyrophosphorylase: thiE.
5-(2-Hydroxyethyl)-4-methylthiazole => 4-Methyl-5-(2-phosphooxyethyl)thiazole. ATP + 5-(2-Hydroxyethyl)-4-methylthiazole <=> ADP + 4-Methyl-5-(2-phosphooxyethyl)thiazole (R04448, EC 2.7.1.50). Catalysed by hydroxyethylthiazole kinase: thiM (LN047_16205).
Pyridoxal <=> Pyridoxal phosphate. ATP + Pyridoxal <=> ADP + Pyridoxal phosphate (R00174, EC 2.7.1.35). Catalysed by pyridoxine kinase: pdxK (LN047_19340).
L-Methionine => S-Adenosyl-L-methionine. Orthophosphate + Diphosphate + S-Adenosyl-L-methionine <=> ATP + L-Methionine + H2O (R00177, EC 2.5.1.6). Catalysed by S-adenosylmethionine synthetase: metK (LN047_27480).
Nicotinate => Nicotinate D-ribonucleotide. Nicotinate D-ribonucleotide + Diphosphate + ADP + Orthophosphate <=> Nicotinate + 5-Phospho-alpha-D-ribose 1-diphosphate + ATP + H2O + H+ (R01724, EC 6.3.4.21). Catalysed by nicotinate phosphoribosyltransferase: pncB (LN047_06365).
Pyridoxine <=> Pyridoxine phosphate. ATP + Pyridoxine <=> ADP + Pyridoxine phosphate (R01909, EC 2.7.1.35). Catalysed by pyridoxine kinase: pdxK.

Modules complete in this genome:
Adenine ribonucleotide biosynthesis, IMP => ADP,ATP (M00049)
Pyrimidine ribonucleotide biosynthesis, UMP => UDP/UTP,CDP/CTP (M00052)
Ubiquinone biosynthesis, prokaryotes, chorismate (+ polyprenyl-PP) => ubiquinol (M00117)
Glutathione biosynthesis, glutamate => glutathione (M00118)
Coenzyme A biosynthesis, pantothenate => CoA (M00120)
Heme biosynthesis, plants and bacteria, glutamate => heme (M00121)
Biotin biosynthesis, pimeloyl-ACP/CoA => biotin (M00123)
Pimeloyl-ACP biosynthesis, BioC-BioH pathway, malonyl-ACP => pimeloyl-ACP (M00572)
Lipoic acid biosynthesis, plants and bacteria, octanoyl-ACP => dihydrolipoyl-E2/H (M00881)
